Lactobacillus plantarum LP91 (Tjmoutinho/Lactobacillus): Drug metabolism - cytochrome P450
Organism: Lactiplantibacillus plantarum LP91
3 reactions and 5 genes.
The model file names no subsystems; reactions are grouped by the subsystem or pathway that their identifiers have in BiGG, VMH, KEGG or MetaCyc, so a group may be only a fragment of its pathway.

- NAD + 4-Hydroxy-5-phenyltetrahydro-1,3-oxazin-2-one <-> NADH + H+ + 5-Phenyl-1,3-oxazinane-2,4-dione in the cytosol. 4-hydroxy-5-phenyltetrahydro-1,3-oxazin-2-one:NAD+ oxidoreductase (EC 1.1.1.1), encoded by 1403542_._3_._peg_._1233 or 1403542_._3_._peg_._2158 or 1403542_._3_._peg_._2296 or 1403542_._3_._peg_._257 or 1403542_._3_._peg_._2705.
- NADH + H+ + Aldophosphamide <-> NAD + Alcophosphamide in the cytosol. alcophosphamide:NAD+ oxidoreductase (EC 1.1.1.1), encoded by 1403542_._3_._peg_._1233 or 1403542_._3_._peg_._2158 or 1403542_._3_._peg_._2296 or 1403542_._3_._peg_._257 or 1403542_._3_._peg_._2705.
- NAD + 2-Phenyl-1,3-propanediol monocarbamate <-> NADH + H+ + 3-Carbamoyl-2-phenylpropionaldehyde in the cytosol. 2-phenyl-1,3-propanediol monocarbamate:NAD+ oxidoreductase (EC 1.1.1.1), encoded by 1403542_._3_._peg_._1233 or 1403542_._3_._peg_._2158 or 1403542_._3_._peg_._2296 or 1403542_._3_._peg_._257 or 1403542_._3_._peg_._2705.